Model Exported from COBRA Toolbox (rangel10/tesis-repo): Complex Alcohol Metabolism
Organism: Saccharomyces cerevisiae S288C
27 reactions and 18 genes.

reaction | equation | compartment | EC | gene rule | PMID
3 Isopropylmalate 3 methyltransferase | 3-Carboxy-2-hydroxy-4-methylpentanoate + S-Adenosyl-L-methionine -> 3 isopropylmalate methyl ester + S-Adenosyl-L-homocysteine | cytoplasm | - | TMT1 | -
3 Methyl 2 oxobutanoate decarboxylase | 3-Methyl-2-oxobutanoate + H+ -> 2 methylpropanal + CO2 | cytoplasm | 4.1.1.72 | PDC5 or PDC1 or (PDC6 and PDC6) | -
Aldehyde dehydrogenase  isobutyl alcohol  NAD | 2 methylpropanal + H+ + Nicotinamide adenine dinucleotide - reduced -> Isobutyl alcohol + Nicotinamide adenine dinucleotide | cytoplasm | 1.1.1.1 | ADH4 or ADH5 or SFA1 or ADH1 or ADH2 | -
Alcohol Acetyltransferase  isobutyl alcohol | Acetyl-CoA + Isobutyl alcohol -> Coenzyme A + Isobutyl acetate | cytoplasm | - | ATF1 or ATF2 | -
Isobutyl acetate hydrolyzing esterase | H2O + Isobutyl acetate -> Acetate + H+ + Isobutyl alcohol | cytoplasm | 3.1 | IAH1 | -
Aldehyde dehydrogenase  isobutyl alcohol  NADP | 2 methylpropanal + H+ + Nicotinamide adenine dinucleotide phosphate - reduced -> Isobutyl alcohol + Nicotinamide adenine dinucleotide phosphate | cytoplasm | 1.1.1, 1.1.1.1, 1.1.1.21 | CSG2 or ADH6 | -
3 Methyl 2 oxopentanoate decarboxylase | (S)-3-Methyl-2-oxopentanoate + H+ -> 2 methylbutyraldehyde + CO2 | cytoplasm | 4.1.1.72 | PDC1 or THI3 or PDC5 or PDC6 or ARO10 | -
Aldehyde dehydrogenase  2 methylbutanol  NAD | 2 methylbutyraldehyde + H+ + Nicotinamide adenine dinucleotide - reduced -> 2 methyl 1 butanol + Nicotinamide adenine dinucleotide | cytoplasm | 1.1.1.1, 1.1.1.2 | ADH5 or ADH2 or SFA1 or ADH4 or ADH1 | -
Alcohol Acetyltransferase  2 methylbutanol | 2 methyl 1 butanol + Acetyl-CoA -> 2 methylbutyl acetate + Coenzyme A | cytoplasm | - | ATF1 or ATF2 | -
Aldehyde dehydrogenase  2 methylbutanol  NADP | 2 methylbutyraldehyde + H+ + Nicotinamide adenine dinucleotide phosphate - reduced -> 2 methyl 1 butanol + Nicotinamide adenine dinucleotide phosphate | cytoplasm | 1.1.1.2, 1.1.1.21 | YPR1 or ADH6 or CSG2 | -
4 Methyl 2 oxopentanoate decarboxylase | 4-Methyl-2-oxopentanoate + H+ -> 3 Methylbutanal + CO2 | cytoplasm | 4.1.1.1 | THI3 or ARO10 | -
Aldehyde dehydrogenase  isoamyl alcohol  NAD | 3 Methylbutanal + H+ + Nicotinamide adenine dinucleotide - reduced -> Isoamyl alcohol + Nicotinamide adenine dinucleotide | cytoplasm | 1.1.1.1, 1.1.1.265 | SFA1 or ADH4 or ADH2 or ADH1 or ADH5 | -
Alcohol Acetyltransferase  isoamyl alcohol | Acetyl-CoA + Isoamyl alcohol -> Coenzyme A + Isoamyl acetate | cytoplasm | 2.3.1.84 | ATF1 or ATF2 | -
Isoamyl acetate hydrolyzing esterase | H2O + Isoamyl acetate -> Acetate + H+ + Isoamyl alcohol | cytoplasm | 3.1 | IAH1 | -
Aldehyde dehydrogenase  isoamyl alcohol  NADP | 3 Methylbutanal + H+ + Nicotinamide adenine dinucleotide phosphate - reduced -> Isoamyl alcohol + Nicotinamide adenine dinucleotide phosphate | cytoplasm | 1.1.1.265 | ADH6 or CSG2 | -
Aldehyde dehydrogenase  2 methylbutanol  NAD   mitochondrial | 2 methylbutyraldehyde + H+ + Nicotinamide adenine dinucleotide - reduced -> 2 methyl 1 butanol + Nicotinamide adenine dinucleotide | mitochondrion | 1.1.1.1, 1.1.1.2 | ADH3 | -
Aldehyde dehydrogenase  isobutyl alcohol  NAD   mitochondrial | 2 methylpropanal + H+ + Nicotinamide adenine dinucleotide - reduced -> Isobutyl alcohol + Nicotinamide adenine dinucleotide | mitochondrion | 1.1.1.1 | ADH3 | -
Aldehyde dehydrogenase  isoamyl alcohol  NAD   mitochondrial | 3 Methylbutanal + H+ + Nicotinamide adenine dinucleotide - reduced -> Isoamyl alcohol + Nicotinamide adenine dinucleotide | mitochondrion | 1.1.1.1, 1.1.1.265 | ADH3 | -
Aldehyde dehydrogenase  2 phenylethanol  NAD   mitochondrial | H+ + Nicotinamide adenine dinucleotide - reduced + Phenylacetaldehyde -> 2 phenylethanol + Nicotinamide adenine dinucleotide | mitochondrion | 1.1.1.1, 1.1.1.90 | ADH3 | -
Aldehyde dehydrogenase  tryptophol  NAD | H+ + Indole 3 acetaldehyde + Nicotinamide adenine dinucleotide - reduced -> Indole 3 ethanol + Nicotinamide adenine dinucleotide | cytoplasm | 1.1.1.190 | ADH4 or SFA1 or ADH2 or ADH5 or ADH1 | -
Aldehyde dehydrogenase  tryptophol  NAD   mitochondrial | H+ + Indole 3 acetaldehyde + Nicotinamide adenine dinucleotide - reduced -> Indole 3 ethanol + Nicotinamide adenine dinucleotide | mitochondrion | 1.1.1.190 | ADH3 | -
Phenylpyruvate decarboxylase | H+ + Phenylpyruvate -> CO2 + Phenylacetaldehyde | cytoplasm | 4.1.1.-, 4.1.1.43 | PDC1 or PDC5 or PDC6 or ARO10 | -
Aldehyde dehydrogenase  2 phenylethanol  NAD | H+ + Nicotinamide adenine dinucleotide - reduced + Phenylacetaldehyde -> 2 phenylethanol + Nicotinamide adenine dinucleotide | cytoplasm | 1.1.1.1, 1.1.1.90 | ADH4 or ADH2 or SFA1 or ADH1 or ADH5 | -
Alcohol Acetyltransferase  Phenylethanol alcohol | 2 phenylethanol + Acetyl-CoA -> Coenzyme A + Phenethyl acetate | cytoplasm | 2.3.1.224 | ATF1 or ATF2 | -
Aldehyde dehydrogenase  2 phenylethanol  NADP | H+ + Nicotinamide adenine dinucleotide phosphate - reduced + Phenylacetaldehyde -> 2 phenylethanol + Nicotinamide adenine dinucleotide phosphate | cytoplasm | 1.1.1, 1.1.1.21 | ADH6 or CSG2 | -
Ethyl acetate hydrolyzing esterase | Acetic ester + H2O -> Acetate + Ethanol + H+ | cytoplasm | - | IAH1 | -
Alcohol Acetyltransferase  ethanol | Acetyl-CoA + Ethanol -> Acetic ester + Coenzyme A | cytoplasm | - | ATF1 or ATF2 | -

Genes: TMT1, PDC5, PDC1, PDC6, THI3, ARO10, IAH1, ADH5, ADH2, SFA1, ADH4, ADH1, ADH3, YPR1, ADH6, CSG2, ATF1, ATF2